Saccharomyces_cerevisiae (Yeast-Species-GEMs, yeastGEM): Glycine, serine and threonine metabolism
Organism: Saccharomyces cerevisiae
47 reactions and 36 genes.

1. 4-hydroxy-L-threonine synthase, EC 4.2.3.1
   4-(phosphonooxy)-L-threonine + H2O → 4-hydroxy-L-threonine + phosphate  (cytoplasm)
   Genes: THR4

2. alanine glyoxylate aminotransferase, EC 2.6.1.44
   glyoxylate + L-alanine → L-glycine + pyruvate  (cytoplasm)
   Genes: AGX1

3. glycine hydroxymethyltransferase, EC 2.1.2.1
   L-serine + THF ⇌ 5,10-methylenetetrahydrofolate + H2O + L-glycine  (cytoplasm)
   Genes: SHM2

4. aspartate kinase, EC 2.7.2.4
   ATP + L-aspartate → 4-phospho-L-aspartate + ADP  (cytoplasm)
   Genes: HOM3

5. aspartate-semialdehyde dehydrogenase, EC 1.2.1.11
   4-phospho-L-aspartate + H+ + NADPH → L-aspartate 4-semialdehyde + NADP(+) + phosphate  (cytoplasm)
   Genes: HOM2

6. homoserine dehydrogenase (NADH), EC 1.1.1.3
   H+ + L-aspartate 4-semialdehyde + NADH → L-homoserine + NAD  (cytoplasm)
   Genes: HOM6

7. homoserine kinase, EC 2.7.1.39
   ATP + L-homoserine → ADP + H+ + O-phospho-L-homoserine  (cytoplasm)
   Genes: THR1

8. threonine synthase, EC 4.2.3.1
   H2O + O-phospho-L-homoserine → L-threonine + phosphate  (cytoplasm)
   Genes: THR4

9. L-threonine deaminase, EC 4.3.1.17, 4.3.1.19
   L-threonine → 2-oxobutanoate + ammonium  (cytoplasm)
   Genes: CHA1

10. threonine aldolase, EC 4.1.2.48
   L-threonine → acetaldehyde + L-glycine  (cytoplasm)
   Genes: GLY1

11. homoserine dehydrogenase (NADP), EC 1.1.1.3
   H+ + L-aspartate 4-semialdehyde + NADPH → L-homoserine + NADP(+)  (cytoplasm)
   Genes: HOM6

12. L-allo-threonine dehydrogenase, EC 1.1.1.381
   L-allothreonine + NADP(+) ⇌ H+ + L-2-amino-3-oxobutanoate + NADPH  (cytoplasm)
   Genes: ORA1

13. L-serine dehydrogenase, EC 1.1.1.381
   L-serine + NADP(+) → H+ + L-alpha-formylglycine + NADPH  (cytoplasm)
   Genes: ORA1

14. diphosphoglyceromutase, EC 5.4.2.11
   1,3-bisphospho-D-glycerate ⇌ 2,3-bisphospho-D-glyceric acid + H+  (cytoplasm)
   Genes: GPM1

15. glycine hydroxymethyltransferase, EC 2.1.2.1
   L-serine + THF ⇌ 5,10-methylenetetrahydrofolate + H2O + L-glycine  (mitochondrion)
   Genes: SHM1

16. 5-aminolevulinate synthase, EC 2.3.1.37
   H+ + L-glycine + succinyl-CoA → 5-aminolevulinate + CO2 + CoA  (mitochondrion)
   Genes: HEM1

17. glycine cleavage system, EC 1.4.4.2, 1.8.1.4, 2.1.2.10
   L-glycine + NAD + THF → 5,10-methylenetetrahydrofolate + ammonium + CO2 + NADH  (mitochondrion)
   Genes: GCV3 and GCV1 and LPD1 and GCV2

18. glycine-cleavage complex (lipoamide), EC 1.4.4.2, 1.8.1.4, 2.1.2.10
   H+ + L-glycine + lipoamide → CO2 + S(8)-aminomethyldihydrolipoamide  (mitochondrion)
   Genes: GCV3 and GCV1 and LPD1 and GCV2

19. glycine-cleavage system (lipoamide), EC 1.4.4.2, 1.8.1.4, 2.1.2.10
   S(8)-aminomethyldihydrolipoamide + THF → 5,10-methylenetetrahydrofolate + ammonium + dihydrolipoamide  (mitochondrion)
   Genes: GCV3 and GCV1 and LPD1 and GCV2

20. glycine-cleavage complex (lipoamide), EC 1.2.4.2, 1.4.4.2, 1.8.1.4, 2.1.2.10, 2.3.1.61
   dihydrolipoamide + NAD → H+ + lipoamide + NADH  (mitochondrion)
   Genes: (GCV3 and GCV1 and LPD1 and GCV2) or (KGD2 and LPD1 and KGD1)

21. oxoglutarate dehydrogenase (lipoamide), EC 1.2.4.2, 1.8.1.4, 2.3.1.61
   2-oxoglutarate + H+ + lipoamide → CO2 + S(8)-succinyldihydrolipoamide  (mitochondrion)
   Genes: KGD2 and LPD1 and KGD1

22. oxoglutarate dehydrogenase (dihydrolipoamide S-succinyltransferase), EC 1.2.4.2, 1.8.1.4, 2.3.1.61
   CoA + S(8)-succinyldihydrolipoamide → dihydrolipoamide + succinyl-CoA  (mitochondrion)
   Genes: KGD2 and LPD1 and KGD1

23. glycine-cleavage complex (lipoylprotein), EC 1.4.4.2, 1.8.1.4, 2.1.2.10
   H+ + L-glycine + lipoylprotein → CO2 + S(8)-aminomethyldihydrolipoylprotein  (mitochondrion)
   Genes: GCV3 and GCV1 and LPD1 and GCV2

24. glycine-cleavage complex (lipoylprotein), EC 1.4.4.2, 1.8.1.4, 2.1.2.10
   S(8)-aminomethyldihydrolipoylprotein + THF → 5,10-methylenetetrahydrofolate + ammonium + dihydrolipoylprotein  (mitochondrion)
   Genes: GCV3 and GCV1 and LPD1 and GCV2

25. glycine-cleavage complex (lipoylprotein), EC 1.4.4.2, 1.8.1.4, 2.1.2.10
   dihydrolipoylprotein + NAD → H+ + lipoylprotein + NADH  (mitochondrion)
   Genes: GCV3 and GCV1 and LPD1 and GCV2

26. L-allo-threonine aldolase, EC 4.1.2.48
   L-allothreonine → acetaldehyde + L-glycine  (cytoplasm)
   Genes: GLY1

27. L-threonine deaminase, EC 4.3.1.19
   L-threonine → 2-oxobutanoate + ammonium  (mitochondrion)
   Genes: ILV1

28. phosphoglycerate dehydrogenase, EC 1.1.1.399, 1.1.1.95
   3-phosphonato-D-glycerate(3-) + NAD → 3-phospho-hydroxypyruvate + H+ + NADH  (cytoplasm)
   Genes: SER3 or SER33

29. phosphoserine transaminase, EC 2.6.1.52
   3-phospho-hydroxypyruvate + L-glutamate → 2-oxoglutarate + 3-phospho-serine  (cytoplasm)
   Genes: SER1

30. phosphoserine phosphatase (L-serine), EC 3.1.3.3
   3-phospho-serine + H2O → L-serine + phosphate  (cytoplasm)
   Genes: SER2

31. cystathionine beta-synthase, EC 4.2.1.22
   L-homocysteine + L-serine → H2O + L-cystathionine  (cytoplasm)
   Genes: CYS4

32. cystathionine g-lyase, EC 4.4.1.1
   H2O + L-cystathionine → 2-oxobutanoate + ammonium + L-cysteine  (cytoplasm)
   Genes: CYS3

33. O-succinylhomoserine lyase (L-cysteine), EC 4.4.1.1
   L-cysteine + O-succinyl-L-homoserine ⇌ H+ + L-cystathionine + succinate  (cytoplasm)
   Genes: HSU1 or YML082W or CYS3

34. L-serine deaminase, EC 4.3.1.17, 4.3.1.19
   L-serine → ammonium + pyruvate  (cytoplasm)
   Genes: CHA1

35. tryptophan synthase (indoleglycerol phosphate), EC 4.2.1.20
   1-C-(indol-3-yl)glycerol 3-phosphate + L-serine → glyceraldehyde 3-phosphate + H2O + L-tryptophan  (cytoplasm)
   Genes: TRP5

36. phosphoglycerate mutase, EC 5.4.2.11
   3-phosphonato-D-glycerate(3-) ⇌ 2-phospho-D-glyceric acid  (cytoplasm)
   Genes: YOR283W or GPM1

37. pyruvate dehydrogenase, EC 1.2.4.1, 1.8.1.4, 2.3.1.12
   CoA + NAD + pyruvate → acetyl-CoA + CO2 + NADH  (mitochondrion)
   Genes: PDB1 and PDA1 and LPD1 and PDX1 and LAT1

38. tetrahydrofolate aminomethyltransferase, EC 1.4.4.2, 1.8.1.4, 2.1.2.10
   5,10-methenyl-THF + H2O → 5-formyltetrahydrofolic acid + H+  (mitochondrion)
   Genes: GCV3 and GCV1 and LPD1 and GCV2

39. sedoheptulose bisphosphatase, EC 3.1.3.37
   sedoheptulose 1,7-bisphosphate → phosphate + sedoheptulose 7-phosphate  (cytoplasm)
   Genes: SHB17

40. PS synthase (1-16:0, 2-16:1), ER membrane, EC 2.7.8.8
   CDP-diacylglycerol (1-16:0, 2-16:1) + L-serine → H+ + CMP + phosphatidyl-L-serine (1-16:0, 2-16:1)  (endoplasmic reticulum membrane)
   Genes: CHO1

41. PS synthase (1-16:1, 2-16:1), ER membrane, EC 2.7.8.8
   CDP-diacylglycerol (1-16:1, 2-16:1) + L-serine → H+ + CMP + phosphatidyl-L-serine (1-16:1, 2-16:1)  (endoplasmic reticulum membrane)
   Genes: CHO1

42. PS synthase (1-18:0, 2-16:1), ER membrane, EC 2.7.8.8
   CDP-diacylglycerol (1-18:0, 2-16:1) + L-serine → H+ + CMP + phosphatidyl-L-serine (1-18:0, 2-16:1)  (endoplasmic reticulum membrane)
   Genes: CHO1

43. PS synthase (1-18:1, 2-16:1), ER membrane, EC 2.7.8.8
   CDP-diacylglycerol (1-18:1, 2-16:1) + L-serine → H+ + CMP + phosphatidyl-L-serine (1-18:1, 2-16:1)  (endoplasmic reticulum membrane)
   Genes: CHO1

44. PS synthase (1-16:0, 2-18:1), ER membrane, EC 2.7.8.8
   CDP-diacylglycerol (1-16:0, 2-18:1) + L-serine → H+ + CMP + phosphatidyl-L-serine (1-16:0, 2-18:1)  (endoplasmic reticulum membrane)
   Genes: CHO1

45. PS synthase (1-16:1, 2-18:1), ER membrane, EC 2.7.8.8
   CDP-diacylglycerol (1-16:1, 2-18:1) + L-serine → H+ + CMP + phosphatidyl-L-serine (1-16:1, 2-18:1)  (endoplasmic reticulum membrane)
   Genes: CHO1

46. PS synthase (1-18:0, 2-18:1), ER membrane, EC 2.7.8.8
   CDP-diacylglycerol (1-18:0, 2-18:1) + L-serine → H+ + CMP + phosphatidyl-L-serine (1-18:0, 2-18:1)  (endoplasmic reticulum membrane)
   Genes: CHO1

47. PS synthase (1-18:1, 2-18:1), ER membrane, EC 2.7.8.8
   CDP-diacylglycerol (1-18:1, 2-18:1) + L-serine → H+ + CMP + phosphatidyl-L-serine (1-18:1, 2-18:1)  (endoplasmic reticulum membrane)
   Genes: CHO1